A KEGG organism pathway
Organism: Azoarcus sp. CIB (Prokaryotes > Bacteria > Betaproteobacteria > Azoarcus)
Genes are placed on KEGG's reference pathway by orthology. The organism may not use every step.

Reactions
  Propanoyl-CoA <=> Propenoyl-CoA. Electron-transferring flavoprotein + Propanoyl-CoA <=> Reduced electron-transferring flavoprotein + Propenoyl-CoA (R04432, EC 1.3.8.1). Catalysed by butyryl-CoA dehydrogenase: AzCIB_0430.
  Propenoyl-CoA <=> 3-Hydroxypropionyl-CoA. 3-Hydroxypropionyl-CoA <=> Propenoyl-CoA + H2O (R03045, EC 4.2.1.17). Catalysed by enoyl-CoA hydratase: AzCIB_0640, AzCIB_1939, AzCIB_2914; 3-hydroxyacyl-CoA dehydrogenase / enoyl-CoA hydratase / 3-hydroxybutyryl-CoA epimerase: AzCIB_4204; 3-hydroxyacyl-CoA dehydrogenase / enoyl-CoA hydratase / 3-hydroxybutyryl-CoA epimerase / enoyl-CoA isomerase: AzCIB_2517.
  3-Oxopropanoate => Acetyl-CoA. 3-Oxopropanoate + CoA + NAD+ <=> Acetyl-CoA + CO2 + NADH + H+ (R00705, EC 1.2.1.18, 1.2.1.27). Catalysed by malonate-semialdehyde dehydrogenase (acetylating) / methylmalonate-semialdehyde dehydrogenase: AzCIB_0356.
  3-Oxopropanoate => Acetyl-CoA. 3-Oxopropanoate + CoA + NADP+ <=> Acetyl-CoA + CO2 + NADPH + H+ (R00706, EC 1.2.1.18). Catalysed by malonate-semialdehyde dehydrogenase (acetylating) / methylmalonate-semialdehyde dehydrogenase: AzCIB_0356.
  3-Oxopropanoate <=> beta-Alanine. L-Alanine + 3-Oxopropanoate <=> Pyruvate + beta-Alanine (R00907, EC 2.6.1.18). Catalysed by beta-alanine--pyruvate transaminase: AzCIB_0357.
  beta-Alanine => Pantothenate. ATP + (R)-Pantoate + beta-Alanine <=> AMP + Diphosphate + Pantothenate (R02473, EC 6.3.2.1). Catalysed by pantoate--beta-alanine ligase: AzCIB_3518.
  Malonyl-CoA => Acetyl-CoA. Malonyl-CoA <=> Acetyl-CoA + CO2 (R00233, EC 4.1.1.9). Catalysed by malonyl-CoA decarboxylase: AzCIB_3928.
  3-Aminopropanal => beta-Alanine. 3-Aminopropanal + NAD+ + H2O <=> beta-Alanine + NADH + H+ (R00904, EC 1.2.1.3). Catalysed by aldehyde dehydrogenase (NAD+): AzCIB_3387.
  4-Aminobutyraldehyde => 4-Aminobutanoate. 4-Aminobutyraldehyde + NAD+ + H2O <=> 4-Aminobutanoate + NADH + H+ (R02549, EC 1.2.1.3). Catalysed by aldehyde dehydrogenase (NAD+): AzCIB_3387.

The pathway described above: beta-Alanine metabolism - Azoarcus sp. CIB
KEGG pathway azi00410
Class: Metabolism > Metabolism of other amino acids
